One subsystem of Path2Models BMID000000142282, a genome-scale metabolic model of Streptococcus thermophilus (strain ND03): 8 reactions and 4 genes.
The model assigns no subsystems; reactions are grouped by the KEGG pathway of their KEGG reaction, so a group may be only a fragment of its pathway. Arrows are two-way because the pipeline did not curate directions.

1. Biotinyl-5'-AMP:apo-[carboxylase] ligase (AMP-forming), EC 6.3.4.10, 6.3.4.11, 6.3.4.15, 6.3.4.9
   H(+) + AMP + Holo-[carboxylase] <=> biotinyl-5'-AMP + Apo-[carboxylase]  (intracellular)
   Genes: STND_1099
   KEGG R05145

2. biotin:CoA ligase (AMP-forming), EC 6.2.1.11, 6.3.4.10, 6.3.4.11, 6.3.4.15, 6.3.4.9
   H(+) + ATP + biotin <=> diphosphate(3-) + biotinyl-5'-AMP  (intracellular)
   Genes: STND_1099
   KEGG R01074

3. 3-hydroxyglutaryl-[acp]-methyl-ester:NADP+ oxidoreductase, EC 1.1.1.100
   H(+) + NADPH + 3-Ketoglutaryl-[acp] methyl ester <=> NADP(+) + 3-Hydroxyglutaryl-[acp] methyl ester  (intracellular)
   Genes: STND_0378
   KEGG R10116

4. 3-hydroxyglutaryl-[acp]-methyl-ester hydro-lyase, EC 4.2.1.59
   H2O + Enoylglutaryl-[acp] methyl ester <=> 3-Hydroxyglutaryl-[acp] methyl ester  (intracellular)
   Genes: STND_0381
   KEGG R10117

5. 3-hydroxypimeloyl-[acp]-methyl-ester:NADP+ oxidoreductase, EC 1.1.1.100
   H(+) + NADPH + 3-Ketopimeloyl-[acp] methyl ester <=> NADP(+) + 3-Hydroxypimeloyl-[acp] methyl ester  (intracellular)
   Genes: STND_0378
   KEGG R10120

6. 3-hydroxypimeloyl-[acp]-methyl-ester hydro-lyase, EC 4.2.1.59
   H2O + Enoylpimeloyl-[acp] methyl ester <=> 3-Hydroxypimeloyl-[acp] methyl ester  (intracellular)
   Genes: STND_0381
   KEGG R10121

7. glutaryl-[acp]-methyl-ester:malonyl-[acyl-carrier protein] C-acyltransferase (decarboxylating), EC 2.3.1.179, 2.3.1.41
   CO(2) + holo-[acyl-carrier protein] + 3-Ketopimeloyl-[acp] methyl ester <=> carboxyacetyl-[acyl-carrier protein] + Glutaryl-[acp] methyl ester  (intracellular)
   Genes: STND_0379
   KEGG R10119

8. malonyl-[acyl-carrier protein]-methyl-ester:malonyl-[acyl-carrier protein] C-acyltransferase, EC 2.3.1.179, 2.3.1.41
   CO(2) + holo-[acyl-carrier protein] + 3-Ketoglutaryl-[acp] methyl ester <=> carboxyacetyl-[acyl-carrier protein] + Malonyl-[acp] methyl ester  (intracellular)
   Genes: STND_0379
   KEGG R10115

Subsystem: Biotin metabolism